Glycerolipid metabolism in Actinobaculum sp. oral taxon 183
Subsystem of 712888.0 (lanl/friendlyNets), a genome-scale metabolic model of Actinobaculum sp. oral taxon 183. It holds 3 reactions and 3 genes.
The model file names no subsystems; reactions are grouped by the subsystem or pathway that their identifiers have in BiGG, VMH, KEGG or MetaCyc, so a group may be only a fragment of its pathway.

1. ATP:glycerol 3-phosphotransferase, EC 2.7.1.30
   ATP + Glycerol -> ADP + H+ + Glycerol-3-phosphate  (cytosol)
   Genes: ERH18722.1

2. ATP:glycerone phosphotransferase, EC 2.7.1.29
   ATP + Glycerone -> ADP + H+ + Glycerone-phosphate  (cytosol)
   Genes: ERH17790.1

3. D-Glyceraldehyde:NAD+ oxidoreductase, EC 1.2.1.3
   H2O + NAD + D-Glyceraldehyde -> NADH + 2 H+ + Glycerate  (cytosol)
   Genes: ERH19643.1

Genes: ERH18722.1, ERH17790.1, ERH19643.1